AGORA2 Escherichia coli KTE181: Aminosugar metabolism
Organism: Escherichia coli KTE181
18 reactions and 33 genes.

reaction | equation | compartment | EC | gene rule | PMID
N-Acetylneuraminate lyase | N-acetylneuraminate -> N-acetyl-D-mannosamine + Pyruvate | cytosol | 4.1.3.3 | (WP_000224714.1 or A139_RS09205 or WP_001149834.1 or A139_RS10530) or (WP_001149834.1 or A139_RS10530 or WP_000224714.1 or A139_RS09205) | -
N-Acetyl-D-Mannosamine Kinase | N-acetyl-D-mannosamine + ATP -> N-acetyl-D-mannosamine 6-phosphate(2-) + ADP + H+ | cytosol | 2.7.1.60 | WP_000629094.1 or A139_RS09220 or A139_RS10535 or WP_000209040.1 | -
N-acetylmannosamine 6-phosphate epimerase | N-acetyl-D-mannosamine 6-phosphate(2-) <-> N-acetyl-D-glucosamine 6-phosphate(2-) | cytosol | 5.1.3.9 | A139_RS09215 | -
Phosphoacetylglucosamine Mutase | N-acetyl-D-glucosamine 6-phosphate(2-) <-> N-Acetyl-D-glucosamine 1-phosphate | cytosol | 5.4.2.3 | WP_000090575.1 or WP_000816471.1 or A139_RS03135 | -
UDP-N-Acetylglucosamine Diphosphorylase | N-Acetyl-D-glucosamine 1-phosphate + H+ + UTP -> Diphosphate + UDP-N-acetyl-alpha-D-glucosamine(2-) | cytosol | 2.7.7.23 | 1181727.3.3893_5_4.peg | -
UDP-N-acetylglucosamine 2-epimerase | UDP-N-acetyl-alpha-D-glucosamine(2-) <-> UDP-N-acetyl-D-mannosamine | cytosol | 5.1.3.14 | A139_RS06260 or WP_001306792.1 | -
UDP-N-acetyl-D-mannosamine oxidoreductase | H2O + 2 NAD+ + UDP-N-acetyl-D-mannosamine -> 3 H+ + 2 NADH + UDP-N-acetyl-D-mannosaminouronate | cytosol | 1.1.1.336 | WP_000006621.1 or A139_RS06255 | -
UDP-N-acetyl-D-glucosamine 2-epimerase (Hydrolysis) | H2O + UDP-N-acetyl-alpha-D-glucosamine(2-) <-> N-acetyl-D-mannosamine + H+ + UDP | cytosol | 3.2.1.183, 5.1.3.14, 5.1.3.7 | A139_RS06260 or WP_001306792.1 | -
N-Acetyl-D-mannosamine 6-phosphate hydrolase | N-acetyl-D-mannosamine + phosphate <-> N-acetyl-D-mannosamine 6-phosphate(2-) + H2O | cytosol | - | WP_001309561.1 | -
UDP-N-Acetylglucosamine 4-Epimerase | UDP-N-acetyl-alpha-D-glucosamine(2-) <-> UDP-N-acetyl-D-galactosamine(2-) | cytosol | 5.1.3.7 | A139_RS23330 or (A139_RS23330 or WP_001265443.1) | -
UDP-N-acetylglucosamine acyltransferase | (R)-3-Hydroxytetradecanoyl-[acyl-carrier protein] + UDP-N-acetyl-alpha-D-glucosamine(2-) <-> acyl carrier protein + UDP-3-O-(3-hydroxytetradecanoyl)-N-acetylglucosamine | cytosol | 2.3.1.129 | WP_000565966.1 or A139_RS02155 | -
UDP-N-acetylglucosamine 1-carboxyvinyltransferase (EC 2.5.1.7) | Phosphoenolpyruvate + UDP-N-acetyl-alpha-D-glucosamine(2-) <-> phosphate + UDP-N-acetyl-3-O-(1-carboxyvinyl)-D-glucosamine | cytosol | 2.5.1.7 | WP_000357259.1 or A139_RS09355 | -
N-Acetylglucosamine-6-Phosphate Deacetylase | N-acetyl-D-glucosamine 6-phosphate(2-) + H2O -> Acetate + D-Glucosamine 6-phosphate | cytosol | 3.5.1.25 | WP_000271154.1 or WP_001309781.1 or A139_RS23710 | -
Glucosamine-6-Phosphate Deaminase | D-Glucosamine 6-phosphate + H2O -> D-Fructose 6-phosphate + Ammonium | cytosol | 3.5.99.6 | WP_001237072.1 or A139_RS23705 | -
Glutamine-Fructose-6-Phosphate Transaminase | D-Fructose 6-phosphate + L-glutamine -> D-Glucosamine 6-phosphate + L-glutamate | cytosol | 2.6.1.16 | 1181727.3.3892.peg | -
Hexosaminidase | N,N-diacetylchitobiose + H2O <-> 2 N-acetyl-D-glucosamine | cytosol | 3.2.1.52 | WP_000529284.1 | -
UDPglucosamine 4-epimerase | UDP-glucosamine <-> UDP-galactosamine | cytosol | - | A139_RS23330 or WP_001265443.1 | -
Hexokinase (D-Glucosamine:ATP) | ATP + D-Glucosamine -> ADP + D-Glucosamine 6-phosphate + H+ | cytosol | 2.7.1.1, 2.7.1.8 | WP_001208153.1 or A139_RS14745 | -

Genes: WP_000090575.1, WP_000816471.1, A139_RS03135, WP_000224714.1, A139_RS09205, WP_001149834.1, A139_RS10530, WP_000271154.1, WP_001309781.1, A139_RS23710, WP_000529284.1, A139_RS09215, WP_000629094.1, A139_RS09220, A139_RS10535, WP_000209040.1, WP_001309561.1, A139_RS23330, WP_001265443.1, WP_001237072.1, A139_RS23705, 1181727.3.3892.peg, WP_001208153.1, A139_RS14745, WP_000006621.1, A139_RS06255, A139_RS06260, WP_001306792.1, WP_000565966.1, A139_RS02155, WP_000357259.1, A139_RS09355, 1181727.3.3893_5_4.peg